Lactobacillus rhamnosus 51B (Tjmoutinho/Lactobacillus): Taurine and hypotaurine metabolism
Organism: Lacticaseibacillus rhamnosus
3 reactions and 4 genes.
The model file names no subsystems; reactions are grouped by the subsystem or pathway that their identifiers have in BiGG, VMH, KEGG or MetaCyc, so a group may be only a fragment of its pathway.

1. ATP:acetate phosphotransferase (rxn00225_c), EC 2.7.2.1, 2.7.2.15
   ATP + Acetate <=> ADP + Acetylphosphate  (cytosol)
   Genes: 1408180_._3_._peg_._1715 or 1408180_._3_._peg_._2119

2. acetyl-CoA:phosphate acetyltransferase (rxn00173_c), EC 2.3.1.8
   Phosphate + Acetyl-CoA <=> CoA + Acetylphosphate  (cytosol)
   Genes: 1408180_._3_._peg_._131

3. L-arginine:taurine amidinotransferase (rxn14301_c), EC 2.1.4.1
   L-Arginine + Taurine <=> Ornithine + Taurocyamine  (cytosol)
   Genes: 1408180_._3_._peg_._1385